Citric Acid Cycle in an organism or community that the file does not name
Subsystem of iECNA114_1301 (pascalaldo/bigg_models_data), a genome-scale metabolic model of an organism or community that the file does not name. It holds 14 reactions and 21 genes.

reaction | equation | compartment | EC | gene rule | PMID
fumarate reductase | 2-Demethylmenaquinol 8 + Fumarate => 2-Demethylmenaquinone 8 + Succinate | cytosol | 1.3.99.1 | ECNA114_4371 and ECNA114_4372 and ECNA114_4373 and ECNA114_4374 | -
succinyl-CoA synthetase (ADP-forming) | ATP + CoA + Succinate <=> Phosphate + Succinyl-CoA + ADP | cytosol | 6.2.1.5 | ECNA114_0663 and ECNA114_0664 | -
fumarase | Fumarate + H2O <=> L-Malate | cytosol | 4.2.1.2 | ECNA114_1659 or ECNA114_1658 | -
malate dehydrogenase | L-Malate + NAD+ <=> H+ + Oxaloacetate + NADH | cytosol | 1.1.1.299, 1.1.1.37 | ECNA114_3308 | -
citrate synthase | H2O + Oxaloacetate + Acetyl-CoA => H+ + CoA + Citrate | cytosol | 2.3.3.1, 2.3.3.16, 2.3.3.3 | ECNA114_0656 | -
aconitase (half-reaction A, Citrate hydro-lyase) | Citrate <=> H2O + cis-Aconitate | cytosol | 4.2.1.3 | ECNA114_0110 or ECNA114_1467 | -
aconitase (half-reaction B, Isocitrate hydro-lyase) | H2O + cis-Aconitate <=> Isocitrate | cytosol | 4.2.1.3 | ECNA114_0110 or ECNA114_1467 | -
isocitrate dehydrogenase (NADP) | NADP+ + Isocitrate <=> 2-Oxoglutarate + NADPH + CO2 | cytosol | 1.1.1.42 | ECNA114_1194 | -
2-Oxogluterate dehydrogenase | CoA + 2-Oxoglutarate + NAD+ => NADH + Succinyl-CoA + CO2 | cytosol | 1.2.1.52, 1.2.4.2, 1.8.1.4 | ECNA114_0108 and ECNA114_0661 and ECNA114_0662 | -
Citrate lyase | Citrate => Acetate + Oxaloacetate | cytosol | 4.1.3.6 | (ECNA114_0557 and ECNA114_0558 and ECNA114_0559) and ECNA114_0556 | -
malate oxidase | L-Malate + O2 <=> Oxaloacetate + Hydrogen peroxide | cytosol | 1.1.5.4 | - | -
Malate dehydrogenase (ubiquinone 8 as acceptor) | Ubiquinone-8 + L-Malate => Ubiquinol-8 + Oxaloacetate | cytosol | - | ECNA114_2303 | -
Malate dehydrogenase (menaquinone 8 as acceptor) | Menaquinone 8 + L-Malate => Oxaloacetate + Menaquinol 8 | cytosol | - | ECNA114_2303 | -
fumarate reductase | Fumarate + Menaquinol 8 => Menaquinone 8 + Succinate | cytosol | - | ECNA114_4371 and ECNA114_4372 and ECNA114_4373 and ECNA114_4374 | -